One subsystem of Gut microbiome atlas model msp_0936c, a genome-scale metabolic model of Helicobacter winghamensis (metagenomic species pangenome msp_0936c): 3 reactions.
The model file names no subsystems; reactions are grouped by the subsystem or pathway that their identifiers have in BiGG, VMH, KEGG or MetaCyc, so a group may be only a fragment of its pathway.

1. gamma-Amino-gamma-cyanobutanoate aminohydrolase, EC 3.5.5.1
   NH3 + L-Glutamate => 2 H2O + H+ + 4-Amino-4-cyanobutanoic acid  (cytosol)

2. alpha-Aminopropiononitrile aminohydrolase, EC 3.5.5.1
   NH3 + Alanine => 2 H2O + H+ + alpha-Aminopropiononitrile  (cytosol)

3. nitrilase, EC 3.5.5.1
   NH3 + L-Alanine => 2 H2O + H+ + alpha-Aminopropiononitrile  (cytosol)

Subsystem: Cyanoamino acid metabolism